Automatically generated from KEGG database (eljungqvist/eciGEL): Glycolysis / Gluconeogenesis, Pyruvate metabolism
Organism: an organism or community that the file does not name
4 reactions and 3 genes.

1. Acetaldehyde:NADP+ oxidoreductase (R00711_EXP_1), EC 1.2.1.4, 1.2.1.5, 1.2.1.-
   H2O + NADP+ + Acetaldehyde → NADPH + Acetate + 2 H+  (cytosol)
   Genes: IB49_05715
   Note: Included by getKEGGModelForOrganism (using HMMs)

2. Acetaldehyde:NADP+ oxidoreductase (R00711_EXP_2), EC 1.2.1.4, 1.2.1.5, 1.2.1.-
   H2O + NADP+ + Acetaldehyde → NADPH + Acetate + 2 H+  (cytosol)
   Genes: IB49_13930
   Note: Included by getKEGGModelForOrganism (using HMMs)

3. (S)-Lactate:NAD+ oxidoreductase (R00703), EC 1.1.1.27
   NAD+ + (S)-Lactate → NADH + Pyruvate + H+  (cytosol)
   Genes: IB49_12995
   Note: Included by getKEGGModelForOrganism (using HMMs)

4. (S)-Lactate:NAD+ oxidoreductase (reversible) (R00703_REV), EC 1.1.1.27
   NADH + Pyruvate + H+ → NAD+ + (S)-Lactate  (cytosol)
   Genes: IB49_12995
   Note: Included by getKEGGModelForOrganism (using HMMs)